Path2Models BMID000000140935: Benzoxazinoid biosynthesis
Organism: Oceanobacillus iheyensis (strain DSM 14371 / JCM 11309 / KCTC 3954 / HTE831)
1 reaction and 3 genes.
The model assigns no subsystems; reactions are grouped by the KEGG pathway of their KEGG reaction, so a group may be only a fragment of its pathway. Arrows are two-way because the pipeline did not curate directions.

1. (1S,2R)-1-C-(indol-3-yl)glycerol 3-phosphate D-glyceraldehyde-3-phosphate-lyase, EC 4.1.2.8, 4.2.1.20
   indole + D-glyceraldehyde 3-phosphate <=> (1S,2R)-1-C-(indol-3-yl)glycerol 3-phosphate(2-)  (intracellular)
   Genes: OB0521 or MetaCyc_GI2A_566_MONOMER or MetaCyc_GI2A_567_MONOMER
   KEGG R02340

Genes: OB0521, MetaCyc_GI2A_566_MONOMER, MetaCyc_GI2A_567_MONOMER